One subsystem of Tropheryma_whipplei_str._Twist_SEED_model (yw595/SEED), a genome-scale metabolic model of Tropheryma whipplei str. Twist: 4 reactions and 4 genes.

- Glucose-1-phosphate + TTP <-> PPi + dTDPglucose in the cytosol. dTTP:alpha-D-glucose-1-phosphate thymidylyltransferase (EC 2.7.7.33), encoded by peg.32.
- dTDPglucose -> H2O + dTDP-4-oxo-6-deoxy-D-glucose in the cytosol. dTDPglucose 4,6-hydro-lyase (EC 4.2.1.46), encoded by peg.30.
- dTDP-4-oxo-6-deoxy-D-glucose <-> dTDP-4-oxo-L-rhamnose in the cytosol. dTDP-4-dehydro-6-deoxy-D-glucose 3,5-epimerase (EC 5.1.3.13), encoded by peg.31.
- NADP + dTDP-rhamnose <-> NADPH + H+ + dTDP-4-oxo-L-rhamnose in the cytosol. dTDP-6-deoxy-L-mannose:NADP+ 4-oxidoreductase (EC 1.1.1.133), encoded by peg.29.

Subsystem: dTDP-rhamnose synthesis